Organism: Saccharomyces cerevisiae S288C
Source: YMDB

Reactions of these enzymes among the pathway's metabolites
1. CDP-DG(16:0/16:0) + Glycerol 3-phosphate => PGP(16:0/16:0) + hydron + Cytidine monophosphate; enzyme: CDP-diacylglycerol--glycerol-3-phosphate 3-phosphatidyltransferase (PGS1)
2. PGP(16:0/16:0) + water => phosphate + PG(16:0/16:0); enzyme: Phosphatidylglycerophosphatase GEP4, mitochondrial (GEP4)
3. PG(16:0/16:0) + CDP-DG(16:0/16:0) => Cytidine monophosphate + Hydrogen Ion + CL(14:0/14:1(11Z)/16:1(9Z)/22:1(11Z)); enzyme: Cardiolipin synthase (CRD1)
4. CL(14:0/14:1(11Z)/16:1(9Z)/22:1(11Z)) => 1-MLCL(0:0/16:0/16:0/16:0); enzyme: Cld1p (N1P9W4)
5. PA(14:0/14:1(11Z)) + Hydrogen Ion + Cytidine triphosphate => Pyrophosphate + CDP-DG(14:0/14:1(11Z)); enzyme: Phosphatidate cytidylyltransferase (CDS1), Phosphatidate cytidylyltransferase, mitochondrial (TAM41)
6. CDP-DG(14:0/14:1(11Z)) + Glycerol 3-phosphate => PGP(16:0/16:0) + Hydrogen Ion + Cytidine monophosphate; enzyme: CDP-diacylglycerol--glycerol-3-phosphate 3-phosphatidyltransferase (PGS1)
7. 2-MLCL(16:0/16:0/16:0/0:0) => CL(14:0/14:1(11Z)/16:1(9Z)/22:1(11Z)); enzyme: Taz1p (N1NWI7)

Proteins
Probable 1-acyl-sn-glycerol-3-phosphate acyltransferase (SLC1, YDL052C, P33333); Glycerol-3-phosphate O-acyltransferase 1 (GPT1, YBL011W, P32784); Glycerol-3-phosphate O-acyltransferase 2 (GPT2, YKR067W, P36148); Lysophospholipid acyltransferase (ALE1, YOR175C, Q08548); CDP-diacylglycerol--glycerol-3-phosphate 3-phosphatidyltransferase (PGS1, YCL004W, P25578); Phosphatidate cytidylyltransferase (CDS1, YBR029C, P38221); Cardiolipin synthase (CRD1, YDL142C, Q07560); Lipase 5 (TGL5, YOR081C, Q12043); Lipase 4 (TGL4, YKR089C, P36165); Phosphatidylglycerophosphatase GEP4, mitochondrial (GEP4, YHR100C, P38812); Taz1p (N1NWI7); Cld1p (N1P9W4); Mitochondrial distribution and morphology protein 35 (MDM35, YKL053C-A, O60200); Mitochondrial distribution and morphology protein 10 (MDM10, YAL010C, P18409); Maintenance of mitochondrial morphology protein 1 (MMM1, YLL006W, P41800); Mitochondrial distribution and morphology protein 34 (MDM34, YGL219C, P53083); Phosphatidate cytidylyltransferase, mitochondrial (TAM41, YGR046W, P53230); Protein UPS1, mitochondrial (UPS1, YLR193C, Q05776); Lysophosphatidic acid:oleoyl-CoA acyltransferase 1 (LOA1, YPR139C, Q06508); Mitochondrial distribution and morphology protein 12 (MDM12, YOL009C, Q92328)

Metabolites
Coenzyme A; Glycerol 3-phosphate; Pyrophosphate; LPA(16:0/0:0); Cytidine triphosphate; Palmityl-CoA; Dihydroxyacetone phosphate; Cytidine monophosphate; NADPH; NADP; hexadec-2-enoyl-CoA; palmitoyl-CoA; hydron; water; phosphate; PA(16:0/16:1(9Z)); CL(14:0/14:1(11Z)/16:1(9Z)/22:1(11Z)); 1-MLCL(0:0/16:0/16:0/16:0); 2-MLCL(16:0/16:0/16:0/0:0); CDP-DG(14:0/14:1(11Z)); CDP-DG(16:0/16:0); PA(14:0/14:1(11Z)); PGP(16:0/16:0); PG(16:0/16:0); Glycerone phosphate

Pathway: Cardiolipin Biosynthesis CL(14:0/14:1(11Z)/16:1(9Z)/22:1(11Z)) (PW008385)